One subsystem of M_xanthus_model_V5_5 (BondonMickael/M_xanthus-E_coli-Predation), a genome-scale metabolic model of an organism or community that the file does not name: 8 reactions and 5 genes.
The model file names no subsystems; reactions are grouped by the subsystem or pathway that their identifiers have in BiGG, VMH, KEGG or MetaCyc, so a group may be only a fragment of its pathway.

reaction | equation | compartment | EC | gene rule | PMID
pyridoxine 5'-phosphate synthase | 3-Amino-2-oxopropyl phosphate + 1-deoxy-D-xylulose5-phosphate => 2 H2O + H+ + Pyridoxine phosphate + Phosphate | cytosol | 2.6.99.2 | MXAN_4351 | -
Pyridoxine 5-phosphate:oxygen oxidoreductase (deaminating) | O2 + Pyridoxine phosphate => H2O2 + Pyridoxal phosphate | cytosol | 1.4.3.5 | MXAN_1295 | -
Pyridoxamine-5'-phosphate:oxygen oxidoreductase (deaminating) | H2O + O2 + Pyridoxamine phosphate => H2O2 + NH3 + Pyridoxal phosphate | cytosol | 1.4.3.5 | MXAN_1295 | -
NAD-dependent threonine 4-phosphate dehydrogenase | NAD + 4-(Phosphonooxy)-threonine <=> 2-Amino-3-oxo-4-phosphonooxybutyrate + H+ + NADH | cytosol | 1.1.1.262 | MXAN_0467 | -
O-Phospho-4-hydroxy-L-threonine phospho-lyase (adding water) | H2O + 4-(Phosphonooxy)-threonine => 4-Hydroxy-L-threonine + Phosphate | cytosol | 4.2.3.1 | MXAN_3409 | -
O-Phospho-4-hydroxy-L-threonine:2-oxoglutarate aminotransferase | 2-Oxoglutarate + 4-(Phosphonooxy)-threonine <=> L-Glutamate + 2-Oxo-3-hydroxy-4-phosphobutanoate | cytosol | 2.6.1.52 | MXAN_4948 | -
Pyridoxine:NADP+ 4-oxidoreductase | H+ + NADPH + Pyridoxal => NADP + Pyridoxol | cytosol | 1.1.1.65 | - | -
ATP:pyridoxine 5'-phosphotransferase | ATP + Pyridoxol => ADP + H+ + Pyridoxine phosphate | cytosol | 2.7.1.-, 2.7.1.35 | - | -

Subsystem: Vitamin B6 metabolism